A KEGG organism pathway
Organism: Syntrophotalea carbinolica (Prokaryotes > Bacteria > Thermodesulfobacteriota > Syntrophotalea) (part 2 of 2)
The steps and any description are KEGG's general ones. This genome's genes are matched to them by orthology.

## Reaction sequence 13 (genes listed for only part of it)
(4) 5-Amino-6-(5'-phospho-D-ribitylamino)uracil => 5-Amino-6-(1-D-ribitylamino)uracil. Reaction R07280. No gene is listed for this step.
(5) New starting compound: D-Ribulose 5-phosphate => L-3,4-Dihydroxybutan-2-one 4-phosphate. D-Ribulose 5-phosphate <=> L-3,4-Dihydroxybutan-2-one 4-phosphate + Formate (R07281, EC 4.1.99.12). Catalysed by 3,4-dihydroxy 2-butanone 4-phosphate synthase: ribB (Pcar_0884); 3,4-dihydroxy 2-butanone 4-phosphate synthase / GTP cyclohydrolase II: ribA.
(6) 5-Amino-6-(1-D-ribitylamino)uracil + L-3,4-Dihydroxybutan-2-one 4-phosphate => 6,7-Dimethyl-8-(D-ribityl)lumazine. 5-Amino-6-(1-D-ribitylamino)uracil + L-3,4-Dihydroxybutan-2-one 4-phosphate <=> 6,7-Dimethyl-8-(D-ribityl)lumazine + 2 H2O + Orthophosphate (R04457, EC 2.5.1.78). Catalysed by 6,7-dimethyl-8-ribityllumazine synthase: ribH (Pcar_1448).
(7) 6,7-Dimethyl-8-(D-ribityl)lumazine => Riboflavin. 2 6,7-Dimethyl-8-(D-ribityl)lumazine <=> Riboflavin + 5-Amino-6-(1-D-ribitylamino)uracil (R00066, EC 2.5.1.9). Catalysed by riboflavin synthase: ribE (Pcar_1446).
(8) Riboflavin => FMN. ATP + Riboflavin <=> ADP + FMN (R00549, EC 2.7.1.26). Catalysed by riboflavin kinase / FMN adenylyltransferase: ribF (Pcar_2151).
(9) FMN => FAD. ATP + FMN <=> Diphosphate + FAD (R00161, EC 2.7.7.2). Catalysed by riboflavin kinase / FMN adenylyltransferase: ribF.

## Reaction sequence 14 (genes listed for only part of it)
(1) L-Glutamyl-tRNA(Glu) => (S)-4-Amino-5-oxopentanoate. Reaction R04109 (hemA), as in step 2 of reaction sequence 12.
(2) (S)-4-Amino-5-oxopentanoate => 5-Aminolevulinate. Reaction R02272 (hemL), as in step 3 of reaction sequence 12.
(3) 5-Aminolevulinate => Porphobilinogen. Reaction R00036 (hemB), as in step 4 of reaction sequence 12.
(4) Porphobilinogen => Hydroxymethylbilane. Reaction R00084 (hemC), as in step 5 of reaction sequence 12.
(5) Hydroxymethylbilane => Uroporphyrinogen III. Reaction R03165 (hemD), as in step 6 of reaction sequence 12.
(6) Uroporphyrinogen III => Coproporphyrinogen III. Reaction R03197 (hemE), as in step 7 of reaction sequence 12.
(7) Coproporphyrinogen III => Coproporphyrin III. Coproporphyrinogen III + 3 Oxygen <=> Coproporphyrin III + 3 Hydrogen peroxide (R04178, EC 1.3.3.15). Catalysed by protoporphyrinogen/coproporphyrinogen III oxidase: hemY.
(8) Coproporphyrin III => Fe-coproporphyrin III. Fe-coproporphyrin III + 2 H+ <=> Coproporphyrin III + Fe2+ (R11329, EC 4.99.1.9). Catalysed by protoporphyrin/coproporphyrin ferrochelatase: hemH.
(9) Fe-coproporphyrin III => Heme. Reaction R11522. No gene is listed for this step.

## Reaction sequence 15 (genes listed for only part of it)
(1) Uroporphyrinogen III => Precorrin 2. Reaction R03194 (hemD), as in step 1 of reaction sequence 11.
(2) Precorrin 2 => Precorrin 3A. S-Adenosyl-L-methionine + Precorrin 2 <=> S-Adenosyl-L-homocysteine + Precorrin 3A + H+ (R03948, EC 2.1.1.130). Catalysed by precorrin-2/cobalt-factor-2 C20-methyltransferase: cbiL.
(3) Precorrin 3A => Precorrin 3B. Reaction R05217. No gene is listed for this step.
(4) Precorrin 3B => Precorrin 4. S-Adenosyl-L-methionine + Precorrin 3B <=> S-Adenosyl-L-homocysteine + Precorrin 4 (R05180, EC 2.1.1.131). Catalysed by precorrin-3B C17-methyltransferase / cobalt-factor III methyltransferase: cbiH-2.
(5) Precorrin 4 => Precorrin 5. S-Adenosyl-L-methionine + Precorrin 4 <=> S-Adenosyl-L-homocysteine + Precorrin 5 (R05181, EC 2.1.1.133). Catalysed by precorrin-4/cobalt-precorrin-4 C11-methyltransferase: cbiF, Pcar_0851, Pcar_1059.
(6) Precorrin 5 => Precorrin 6X. Reaction R05219. No gene is listed for this step.
(7) Precorrin 6X => Precorrin 6Y. Precorrin 6Y + NADP+ <=> Precorrin 6X + NADPH + H+ (R05150, EC 1.3.1.54). Catalysed by precorrin-6A/cobalt-precorrin-6A reductase: cbiJ.
(8) Precorrin 6Y => Precorrin 8X. 2 S-Adenosyl-L-methionine + Precorrin 6Y <=> 2 S-Adenosyl-L-homocysteine + Precorrin 8X + CO2 (R05149, EC 2.1.1.132). Catalysed by precorrin-6B C5,15-methyltransferase / cobalt-precorrin-6B C5,C15-methyltransferase: cbiET.
(9) Precorrin 8X <=> Hydrogenobyrinate (R05177, EC 5.4.99.61). Catalysed by precorrin-8X/cobalt-precorrin-8 methylmutase: cbiC.
(10) Hydrogenobyrinate => Hydrogenobyrinate a,c diamide. Hydrogenobyrinate + 2 L-Glutamine + 2 ATP + 2 H2O <=> Hydrogenobyrinate a,c diamide + 2 Orthophosphate + 2 L-Glutamate + 2 ADP (R05224, EC 6.3.5.9). Catalysed by cobyrinic acid a,c-diamide synthase: cbiA.
(11) Hydrogenobyrinate a,c diamide => Cob(II)yrinate a,c diamide. Reaction R05227. No gene is listed for this step.

## Reaction sequence 16 (genes listed for only part of it)
(1) Sulfur-carrier protein => Adenylyl-[sulfur-carrier protein]. Sulfur-carrier protein + ATP <=> Adenylyl-[sulfur-carrier protein] + Diphosphate (R07459, EC 2.7.7.73). Catalysed by sulfur carrier protein ThiS adenylyltransferase: thiF-2 (Pcar_0611), thiF-1 (Pcar_2513).
(2) Adenylyl-[sulfur-carrier protein] => Thiocarboxy-[sulfur-carrier protein]. Reaction R07461. No gene is listed for this step.
(3) New starting compound: L-Tyrosine => Iminoglycine. L-Tyrosine + S-Adenosyl-L-methionine + Reduced acceptor <=> Iminoglycine + 4-Cresol + 5'-Deoxyadenosine + L-Methionine + Acceptor (R10246, EC 4.1.99.19). Catalysed by 2-iminoacetate synthase: thiH-1 (Pcar_0340), thiH-2 (Pcar_0608), hydG (Pcar_1631).
(4) 1-Deoxy-D-xylulose 5-phosphate + Iminoglycine + Thiocarboxy-[sulfur-carrier protein] => 2-[(2R,5Z)-2-Carboxy-4-methylthiazol-5(2H)-ylidene]ethyl phosphate. 1-Deoxy-D-xylulose 5-phosphate + Iminoglycine + Thiocarboxy-[sulfur-carrier protein] <=> 2-[(2R,5Z)-2-Carboxy-4-methylthiazol-5(2H)-ylidene]ethyl phosphate + Sulfur-carrier protein + 2 H2O (R10247, EC 2.8.1.10). Catalysed by thiazole synthase: thiG-1 (Pcar_0339), thiG-2 (Pcar_0609).
(5) 2-[(2R,5Z)-2-Carboxy-4-methylthiazol-5(2H)-ylidene]ethyl phosphate => 2-(2-Carboxy-4-methylthiazol-5-yl)ethyl phosphate. Reaction R09977. No gene is listed for this step.
(6) New starting compound: Aminoimidazole ribotide => 4-Amino-2-methyl-5-(phosphooxymethyl)pyrimidine. Aminoimidazole ribotide + S-Adenosyl-L-methionine <=> 4-Amino-2-methyl-5-(phosphooxymethyl)pyrimidine + 5'-Deoxyadenosine + L-Methionine + Formate + CO (R03472, EC 4.1.99.17). Catalysed by phosphomethylpyrimidine synthase: thiC-2 (Pcar_0337), thiC-1 (Pcar_2236).
(7) 4-Amino-2-methyl-5-(phosphooxymethyl)pyrimidine => 4-Amino-5-hydroxymethyl-2-methylpyrimidine diphosphate. ATP + 4-Amino-2-methyl-5-(phosphooxymethyl)pyrimidine <=> ADP + 4-Amino-5-hydroxymethyl-2-methylpyrimidine diphosphate (R04509, EC 2.7.4.7). Catalysed by hydroxymethylpyrimidine kinase / phosphomethylpyrimidine kinase / thiamine-phosphate diphosphorylase: thiE_thiD (Pcar_2235).
(8) 4-Amino-5-hydroxymethyl-2-methylpyrimidine diphosphate + 2-(2-Carboxy-4-methylthiazol-5-yl)ethyl phosphate => Thiamin monophosphate. 4-Amino-5-hydroxymethyl-2-methylpyrimidine diphosphate + 2-(2-Carboxy-4-methylthiazol-5-yl)ethyl phosphate <=> Thiamin monophosphate + Diphosphate + CO2 (R10712, EC 2.5.1.3). Catalysed by thiamine-phosphate pyrophosphorylase: tenI-1 (Pcar_0342), tenI-2 (Pcar_0607); hydroxymethylpyrimidine kinase / phosphomethylpyrimidine kinase / thiamine-phosphate diphosphorylase: thiE_thiD.
(9) Thiamin monophosphate => Thiamin diphosphate. ATP + Thiamin monophosphate <=> ADP + Thiamin diphosphate (R00617, EC 2.7.4.16). Catalysed by thiamine-monophosphate kinase: thiL (Pcar_0028).

## Reaction sequence 17
(1) L-Glutamine => Carbamoyl phosphate. 2 ATP + L-Glutamine + HCO3- + H2O <=> 2 ADP + Orthophosphate + L-Glutamate + Carbamoyl phosphate (R00575, EC 6.3.5.5). Catalysed by carbamoyl-phosphate synthase large subunit: Pcar_1520, carB (Pcar_1612); carbamoyl-phosphate synthase small subunit: carA (Pcar_1613).
(2) Carbamoyl phosphate => N-Carbamoyl-L-aspartate. Carbamoyl phosphate + L-Aspartate <=> Orthophosphate + N-Carbamoyl-L-aspartate (R01397, EC 2.1.3.2). Catalysed by aspartate carbamoyltransferase catalytic subunit: pyrB (Pcar_1615).
(3) N-Carbamoyl-L-aspartate => (S)-Dihydroorotate. (S)-Dihydroorotate + H2O <=> N-Carbamoyl-L-aspartate (R01993, EC 3.5.2.3). Catalysed by dihydroorotase: pyrC (Pcar_1614).
(4) (S)-Dihydroorotate => Orotate. (S)-Dihydroorotate + NAD+ <=> Orotate + H+ + NADH (R01869, EC 1.3.1.14). Catalysed by dihydroorotate dehydrogenase electron transfer subunit: pyrK (Pcar_1295); dihydroorotate dehydrogenase (NAD+) catalytic subunit: pyrD (Pcar_1296).
(5) Orotate + 5-Phospho-alpha-D-ribose 1-diphosphate => Orotidine 5'-phosphate. Orotidine 5'-phosphate + Diphosphate <=> Orotate + 5-Phospho-alpha-D-ribose 1-diphosphate (R01870, EC 2.4.2.10). Catalysed by orotate phosphoribosyltransferase: pyrE (Pcar_1325).
(6) Orotidine 5'-phosphate => UMP. Orotidine 5'-phosphate <=> UMP + CO2 (R00965, EC 4.1.1.23). Catalysed by orotidine-5'-phosphate decarboxylase: pyrF (Pcar_0684).

## Reaction sequence 18 (genes listed for only part of it)
(1) L-Valine <=> 3-Methyl-2-oxobutanoic acid. L-Valine + 2-Oxoglutarate <=> 3-Methyl-2-oxobutanoic acid + L-Glutamate (R01214, EC 2.6.1.42). Catalysed by branched-chain amino acid aminotransferase: pabC (Pcar_0976), ilvE (Pcar_2588).
(2) 3-Methyl-2-oxobutanoic acid => 2-Dehydropantoate. 5,10-Methylenetetrahydrofolate + 3-Methyl-2-oxobutanoic acid + H2O <=> Tetrahydrofolate + 2-Dehydropantoate (R01226, EC 2.1.2.11). Catalysed by 3-methyl-2-oxobutanoate hydroxymethyltransferase: panB (Pcar_1830).
(3) 2-Dehydropantoate => (R)-Pantoate. Reaction R02472. No gene is listed for this step.
(4) New starting compound: L-Aspartate => beta-Alanine. L-Aspartate <=> beta-Alanine + CO2 (R00489, EC 4.1.1.11). Catalysed by aspartate 1-decarboxylase: panD (Pcar_1828).
(5) (R)-Pantoate + beta-Alanine => Pantothenate. ATP + (R)-Pantoate + beta-Alanine <=> AMP + Diphosphate + Pantothenate (R02473, EC 6.3.2.1). Catalysed by pantoate--beta-alanine ligase: panC (Pcar_1829).

## Reaction sequence 19 (genes listed for only part of it)
(1) Tetrahydrofolate => 5,10-Methylenetetrahydrofolate. 5,10-Methylenetetrahydrofolate + Glycine + H2O <=> Tetrahydrofolate + L-Serine (R00945, EC 2.1.2.1). Catalysed by glycine hydroxymethyltransferase: glyA (Pcar_1442).
(2) 5,10-Methylenetetrahydrofolate <=> 5,10-Methenyltetrahydrofolate. 5,10-Methylenetetrahydrofolate + NADP+ <=> 5,10-Methenyltetrahydrofolate + NADPH (R01220, EC 1.5.1.5). Catalysed by methylenetetrahydrofolate dehydrogenase (NADP+) / methenyltetrahydrofolate cyclohydrolase: folD (Pcar_2461).
(3) 5,10-Methenyltetrahydrofolate <=> 10-Formyltetrahydrofolate. 5,10-Methenyltetrahydrofolate + H2O <=> 10-Formyltetrahydrofolate + H+ (R01655, EC 3.5.4.9). Catalysed by methylenetetrahydrofolate dehydrogenase (NADP+) / methenyltetrahydrofolate cyclohydrolase: folD.
(4) 10-Formyltetrahydrofolate => Tetrahydrofolate. Reaction R00943. No gene is listed for this step.

## Further reactions
- Demethylmenaquinol => Menaquinol. Demethylmenaquinol + S-Adenosyl-L-methionine <=> Menaquinol + S-Adenosyl-L-homocysteine (R09736, EC 2.1.1.163). Catalysed by demethylmenaquinone methyltransferase / 2-methoxy-6-polyprenyl-1,4-benzoquinol methylase: Pcar_2359.
- 4-Hydroxybenzoate + all-trans-Polyprenyl diphosphate => 4-Hydroxy-3-polyprenylbenzoate. all-trans-Polyprenyl diphosphate + 4-Hydroxybenzoate <=> 4-Hydroxy-3-polyprenylbenzoate + Diphosphate (R05000, EC 2.5.1.39). Catalysed by 4-hydroxybenzoate polyprenyltransferase: Pcar_0316.
- 4-Hydroxy-3-polyprenylbenzoate => 2-Polyprenylphenol. 2-Polyprenylphenol + CO2 <=> 4-Hydroxy-3-polyprenylbenzoate (R04985, EC 4.1.1.98). Catalysed by 4-hydroxy-3-polyprenylbenzoate decarboxylase: Pcar_3006, Pcar_3105; flavin prenyltransferase: Pcar_0318.
- 2-Methoxy-6-all-trans-polyprenyl-1,4-benzoquinol => 5-Methoxy-2-methyl-3-(all-trans-polyprenyl)benzene-1,4-diol. S-Adenosyl-L-methionine + 2-Methoxy-6-all-trans-polyprenyl-1,4-benzoquinol <=> S-Adenosyl-L-homocysteine + 5-Methoxy-2-methyl-3-(all-trans-polyprenyl)benzene-1,4-diol (R09737, EC 2.1.1.201). Catalysed by demethylmenaquinone methyltransferase / 2-methoxy-6-polyprenyl-1,4-benzoquinol methylase: Pcar_2359.
- 6-(Hydroxymethyl)-7,8-dihydropterin => Dihydropteroate. 6-(Hydroxymethyl)-7,8-dihydropterin + 4-Aminobenzoate <=> Dihydropteroate + H2O (R03066, EC 2.5.1.15). Catalysed by dihydropteroate synthase: folP (Pcar_0998).
- 6-Hydroxymethyl-7,8-dihydropterin diphosphate => Dihydropteroate. 6-Hydroxymethyl-7,8-dihydropterin diphosphate + 4-Aminobenzoate <=> Diphosphate + Dihydropteroate (R03067, EC 2.5.1.15). Catalysed by dihydropteroate synthase: folP.
- Dihydropteroate => Dihydrofolate. ATP + Dihydropteroate + L-Glutamate <=> ADP + Orthophosphate + Dihydrofolate (R02237, EC 6.3.2.12, 6.3.2.17). Catalysed by dihydrofolate synthase / folylpolyglutamate synthase: folC (Pcar_0738).
- Dihydrofolate <=> Tetrahydrofolate. Tetrahydrofolate + NAD+ <=> Dihydrofolate + NADH + H+ (R00936, EC 1.5.1.3). Catalysed by dihydrofolate reductase: folA (Pcar_2754).
- Dihydrofolate <=> Tetrahydrofolate. Tetrahydrofolate + NADP+ <=> Dihydrofolate + NADPH + H+ (R00939, EC 1.5.1.3). Catalysed by dihydrofolate reductase: folA.
- UDP-glucose => UDP-glucuronate. UDP-glucose + H2O + 2 NAD+ <=> UDP-glucuronate + 2 NADH + 2 H+ (R00286, EC 1.1.1.22). Catalysed by UDPglucose 6-dehydrogenase: ugd-1 (Pcar_1466), ugd-2 (Pcar_1806).
- O-Phospho-4-hydroxy-L-threonine => 2-Amino-3-oxo-4-phosphonooxybutyrate. O-Phospho-4-hydroxy-L-threonine + NAD+ <=> 2-Amino-3-oxo-4-phosphonooxybutyrate + NADH + H+ (R05681, EC 1.1.1.262). Catalysed by 4-hydroxythreonine-4-phosphate dehydrogenase: pdxA (Pcar_0088).
- 2-Amino-3-oxo-4-phosphonooxybutyrate => 3-Amino-2-oxopropyl phosphate. 2-Amino-3-oxo-4-phosphonooxybutyrate <=> 3-Amino-2-oxopropyl phosphate + CO2 (R07406, EC 1.1.1.262). Catalysed by 4-hydroxythreonine-4-phosphate dehydrogenase: pdxA.
- 3-Amino-2-oxopropyl phosphate => Pyridoxine phosphate. 3-Amino-2-oxopropyl phosphate + 1-Deoxy-D-xylulose 5-phosphate <=> Pyridoxine phosphate + Orthophosphate + 2 H2O (R05838, EC 2.6.99.2). Catalysed by pyridoxine 5-phosphate synthase: pdxJ (Pcar_1002).
- Thiamin monophosphate => Thiamine. Thiamin monophosphate + H2O <=> Thiamine + Orthophosphate (R02135, EC 3.1.3.1). Catalysed by alkaline phosphatase: Pcar_0512.
- Pimelate => Pimeloyl-CoA. ATP + Pimelate + CoA <=> AMP + Diphosphate + Pimeloyl-CoA (R03209, EC 6.2.1.14). Catalysed by 6-carboxyhexanoate--CoA ligase: bioW (Pcar_1666).
- 3-Aminopropanal => beta-Alanine. 3-Aminopropanal + NAD+ + H2O <=> beta-Alanine + NADH + H+ (R00904, EC 1.2.1.3). Catalysed by aldehyde dehydrogenase (NAD+): Pcar_1701.
- 8-Amino-7-(carboxyamino)nonanoate => Dethiobiotin. 8-Amino-7-(carboxyamino)nonanoate + ATP <=> Dethiobiotin + ADP + Orthophosphate (R12934, EC 6.3.3.3). Catalysed by dethiobiotin synthetase: bioD.
- Fe-coproporphyrin III => Heme. Fe-coproporphyrin III + 2 S-Adenosyl-L-methionine <=> Heme + 2 CO2 + 2 5'-Deoxyadenosine + 2 L-Methionine (R12002, EC 1.3.98.6). Catalysed by AdoMet-dependent heme synthase: Pcar_3149.
- L-Glutamate => gamma-L-Glutamyl-L-cysteine. ATP + L-Glutamate + L-Cysteine <=> ADP + Orthophosphate + gamma-L-Glutamyl-L-cysteine (R00894, EC 6.3.2.2). Catalysed by glutamate---cysteine ligase: Pcar_3126.
- 7,8-Dihydroneopterin 3'-triphosphate => 7,8-Dihydroneopterin. 7,8-Dihydroneopterin 3'-triphosphate + 3 H2O <=> 7,8-Dihydroneopterin + 3 Orthophosphate (R04620, EC 3.1.3.1). Catalysed by alkaline phosphatase: Pcar_0512.
- Chorismate => 4-Amino-4-deoxychorismate. Chorismate + L-Glutamine <=> 4-Amino-4-deoxychorismate + L-Glutamate (R01716, EC 2.6.1.85). Catalysed by para-aminobenzoate synthetase component I: pabB (Pcar_0977).
- Heme => Heme O. Heme + H2O + trans,trans-Farnesyl diphosphate <=> Heme O + Diphosphate (R07411, EC 2.5.1.141). Catalysed by heme o synthase: ctaB (Pcar_2530).
- GTP => 7,8-Dihydroneopterin 3'-triphosphate. GTP + H2O <=> 7,8-Dihydroneopterin 3'-triphosphate + Formate (R00424, EC 3.5.4.16). Catalysed by GTP cyclohydrolase IB: Pcar_0556, folE (Pcar_2981).
- 7,8-Dihydroneopterin 3'-triphosphate => 6-Pyruvoyltetrahydropterin. 7,8-Dihydroneopterin 3'-triphosphate <=> 6-Pyruvoyltetrahydropterin + Triphosphate (R04286, EC 4.2.3.12). Catalysed by 6-pyruvoyltetrahydropterin/6-carboxytetrahydropterin synthase: queD (Pcar_1643).
- 4-Methyl-5-(2-phosphooxyethyl)thiazole + 4-Amino-5-hydroxymethyl-2-methylpyrimidine diphosphate => Thiamin monophosphate. 4-Amino-5-hydroxymethyl-2-methylpyrimidine diphosphate + 4-Methyl-5-(2-phosphooxyethyl)thiazole <=> Diphosphate + Thiamin monophosphate (R03223, EC 2.5.1.3). Catalysed by thiamine-phosphate pyrophosphorylase: tenI-1, tenI-2; hydroxymethylpyrimidine kinase / phosphomethylpyrimidine kinase / thiamine-phosphate diphosphorylase: thiE_thiD.
- NAD+ => NADP+. ATP + NAD+ <=> ADP + NADP+ (R00104, EC 2.7.1.23). Catalysed by NAD+ kinase: ppnK (Pcar_2327).
- 6-Hydroxymethyl-7,8-dihydropterin diphosphate => N-[(7,8-Dihydropterin-6-yl)methyl]-4-(beta-D-ribofuranosyl)aniline 5'-phosphate. 6-Hydroxymethyl-7,8-dihydropterin diphosphate + 4-(beta-D-Ribofuranosyl)aniline 5'-phosphate <=> N-[(7,8-Dihydropterin-6-yl)methyl]-4-(beta-D-ribofuranosyl)aniline 5'-phosphate + Diphosphate (R10339, EC 2.5.1.105). Catalysed by 7,8-dihydropterin-6-yl-methyl-4-(beta-D-ribofuranosyl)aminobenzene 5'-phosphate synthase: Pcar_1589.
- Dihydrofolate <=> Folate. Dihydrofolate + NAD+ <=> Folate + NADH + H+ (R02235, EC 1.5.1.3). Catalysed by dihydrofolate reductase: folA.
- Folate => Tetrahydrofolate. Tetrahydrofolate + 2 NAD+ <=> Folate + 2 NADH + 2 H+ (R00937, EC 1.5.1.3). Catalysed by dihydrofolate reductase: folA.
- Tetrahydrofolate <=> THF-L-glutamate. ATP + Tetrahydrofolate + L-Glutamate <=> ADP + Orthophosphate + THF-L-glutamate (R00942, EC 6.3.2.17). Catalysed by dihydrofolate synthase / folylpolyglutamate synthase: folC.
- Folate => Tetrahydrofolate. Tetrahydrofolate + 2 NADP+ <=> Folate + 2 NADPH + 2 H+ (R00940, EC 1.5.1.3). Catalysed by dihydrofolate reductase: folA.
- Dihydrofolate <=> Folate. Dihydrofolate + NADP+ <=> Folate + NADPH + H+ (R02236, EC 1.5.1.3). Catalysed by dihydrofolate reductase: folA.
- UDP-glucuronate <=> UDP-D-galacturonate (R01385, EC 5.1.3.6). Catalysed by UDP-glucuronate 4-epimerase: uge (Pcar_1467).
- 4-Amino-5-hydroxymethyl-2-methylpyrimidine => 4-Amino-2-methyl-5-(phosphooxymethyl)pyrimidine. ATP + 4-Amino-5-hydroxymethyl-2-methylpyrimidine <=> ADP + 4-Amino-2-methyl-5-(phosphooxymethyl)pyrimidine (R03471, EC 2.7.1.49). Catalysed by hydroxymethylpyrimidine kinase / phosphomethylpyrimidine kinase / thiamine-phosphate diphosphorylase: thiE_thiD.
- Enzyme N6-(dihydrolipoyl)lysine <=> Enzyme N6-(lipoyl)lysine. Enzyme N6-(dihydrolipoyl)lysine + NAD+ <=> Enzyme N6-(lipoyl)lysine + NADH + H+ (R07618, EC 1.8.1.4). Catalysed by dihydrolipoyl dehydrogenase: acoL (Pcar_0347), lpdA-2 (Pcar_1486).
- L-Methionine => S-Adenosyl-L-methionine. Orthophosphate + Diphosphate + S-Adenosyl-L-methionine <=> ATP + L-Methionine + H2O (R00177, EC 2.5.1.6). Catalysed by S-adenosylmethionine synthetase: metK-2 (Pcar_0186), metK-1 (Pcar_1928).
- Nicotinamide => Nicotinate. Nicotinamide + H2O <=> Nicotinate + Ammonia (R01268, EC 3.5.1.19). Catalysed by nicotinamidase/pyrazinamidase: Pcar_1461.
- Nicotinate => Nicotinate D-ribonucleotide. Nicotinate D-ribonucleotide + Diphosphate + ADP + Orthophosphate <=> Nicotinate + 5-Phospho-alpha-D-ribose 1-diphosphate + ATP + H2O + H+ (R01724, EC 6.3.4.21). Catalysed by nicotinate phosphoribosyltransferase: pncB (Pcar_0167), Pcar_1071.
- Cob(I)alamin => Cobamide coenzyme. ATP + Cob(I)alamin <=> Triphosphate + Cobamide coenzyme (R01492, EC 2.5.1.17). Catalysed by cob(I)alamin adenosyltransferase: cobA-1, cobA-2.
- L-Cysteine => [Enzyme]-S-sulfanylcysteine. [Enzyme]-cysteine + L-Cysteine <=> [Enzyme]-S-sulfanylcysteine + L-Alanine (R07460, EC 2.8.1.7). Catalysed by cysteine desulfurase: nifS-1 (Pcar_0050), Pcar_1841, nifS-2 (Pcar_1860).
- 7,8-Dihydrobiopterin => Tetrahydrobiopterin. Tetrahydrobiopterin + NADP+ <=> 7,8-Dihydrobiopterin + NADPH + H+ (R11765, EC 1.5.1.3). Catalysed by dihydrofolate reductase: folA.
- THF-polyglutamate <=> THF-polyglutamate. ATP + THF-polyglutamate(n) + L-Glutamate <=> ADP + Orthophosphate + THF-polyglutamate(n+1) (R04241, EC 6.3.2.17). Catalysed by dihydrofolate synthase / folylpolyglutamate synthase: folC.

## Other genes on the map
- folK (Pcar_0250): 2-amino-4-hydroxy-6-hydroxymethyldihydropteridine pyrophosphokinase [K00950; EC 2.7.6.3]

This pathway is Biosynthesis of cofactors - Syntrophotalea carbinolica.
KEGG pathway pca01240

## Modules complete in this genome
- Adenine ribonucleotide biosynthesis, IMP => ADP,ATP (M00049)
- Pyrimidine ribonucleotide biosynthesis, UMP => UDP/UTP,CDP/CTP (M00052)
- NAD biosynthesis, aspartate => quinolinate => NAD (M00115)
- Coenzyme A biosynthesis, pantothenate => CoA (M00120)
- Cobalamin biosynthesis, cobyrinate a,c-diamide => cobalamin (M00122)
- Biotin biosynthesis, pimeloyl-ACP/CoA => biotin (M00123)
- Pimeloyl-ACP biosynthesis, BioC-BioH pathway, malonyl-ACP => pimeloyl-ACP (M00572)
- Biotin biosynthesis, BioW pathway, pimelate => pimeloyl-CoA => biotin (M00577)
- Lipoic acid biosynthesis, plants and bacteria, octanoyl-ACP => dihydrolipoyl-E2/H (M00881)
- Molybdenum cofactor biosynthesis, GTP => molybdenum cofactor (M00880)
- Menaquinone biosynthesis, futalosine pathway (M00930)
